Path2Models BMID000000140554: Ascorbate and aldarate metabolism
Organism: Vibrio fischeri (strain MJ11)
2 reactions and 4 genes.
The model assigns no subsystems; reactions are grouped by the KEGG pathway of their KEGG reaction, so a group may be only a fragment of its pathway. Arrows are two-way because the pipeline did not curate directions.

1. UDP-glucose:NAD+ 6-oxidoreductase (MNXR24865_i), EC 1.1.1.22
   H2O + UDP-D-glucose(2-) + 2 NAD(+) ⇌ 3 H(+) + 2 NADH(2-) + UDP-alpha-D-glucuronate(3-)  (intracellular)
   Genes: VFMJ11_0190

2. R07671 (MNXR60472_i), EC 2.7.1.69
   ascorbate + Protein N(pi)-phospho-L-histidine ⇌ Protein histidine + L-ascorbate-6-phosphate  (intracellular)
   Genes: VFMJ11_A0155 or VFMJ11_A0156 or VFMJ11_A0157